De Novo Triacylglycerol Biosynthesis TG(21:0/i-15:0/10:0) (SMP0035750, PW036652)

Organism: Homo sapiens
Category: Metabolic

Description:
A triglyceride (TG, triacylglycerol, TAG, or triacylglyceride) is an ester derived from glycerol and three fatty acids. Triglycerides are the main constituents of body fat in humans and other animals, as well as vegetable fat. They are also present in the blood to enable the bidirectional transference of adipose fat and blood glucose from the liver, and are a major component of human skin oils. (Wikipedia) De novo biosynthesis of triglycerides is also known as the phosphatidic acid pathway, and it is mainly associated with the liver and adipose tissue. All membrane-localized enzymes are coloured dark green in the image. First, dihydroxyacetone phosphate (or glycerone phosphate) from glycolysis is used by the cytosolic enzyme glycerol-3-phosphate dehydrogenase [NAD(+)] to synthesize sn-glycerol 3-phosphate. Second, the mitochondrial outer membrane enzyme glycerol-3-phosphate acyltransferase esterifies an acyl-group to the sn-1 position of sn-glycerol 3-phosphate to form 1-acyl-sn-glycerol 3-phosphate (lysophosphatidic acid or LPA). The next three steps are localized to the endoplasmic reticulum membrane. The enzyme 1-acyl-sn-glycerol-3-phosphate acyltransferase converts LPA into phosphatidic acid (1,2-diacyl-sn-glycerol 3-phosphate) by esterifying an acyl-group to the sn-2 position of the glycerol backbone. Next, magnesium-dependent phosphatidate phosphatase catalyzes the conversion of phosphatidic acid into diacylglycerol. Last, the enzyme diacylglycerol O-acyltransferase synthesizes triacylglycerol from diacylglycerol and a fatty acyl-CoA.

Proteins:
Glycerol-3-phosphate acyltransferase 1, mitochondrial (GPAM, Q9HCL2); Glycerol-3-phosphate dehydrogenase [NAD(+)], cytoplasmic (GPD1, P21695); 1-acyl-sn-glycerol-3-phosphate acyltransferase alpha (AGPAT1, Q99943); Diacylglycerol O-acyltransferase 1 (DGAT1, O75907); Phosphatidate phosphatase LPIN1 (LPIN1, Q14693)

Metabolites:
Coenzyme A; DG(21:0/i-15:0/0:0); Decanoyl-CoA; Dihydroxyacetone phosphate; Glycerol 3-phosphate; Heneicosanoyl-CoA; Hydrogen Ion; Isopentadecanoyl-CoA; LPA(21:0/0:0); NAD; NADH; PA(21:0/i-15:0); Phosphate; TG(21:0/i-15:0/10:0); Water

Reactions and transport:
1. NADH + Dihydroxyacetone phosphate + Hydrogen Ion => NAD + Glycerol 3-phosphate; catalysed by Glycerol-3-phosphate dehydrogenase [NAD(+)], cytoplasmic (GPD1)
2. Heneicosanoyl-CoA + Glycerol 3-phosphate => Coenzyme A + LPA(21:0/0:0); catalysed by Glycerol-3-phosphate acyltransferase 1, mitochondrial (GPAM)
3. Isopentadecanoyl-CoA + LPA(21:0/0:0) => Coenzyme A + PA(21:0/i-15:0); catalysed by 1-acyl-sn-glycerol-3-phosphate acyltransferase alpha (AGPAT1)
4. Water + PA(21:0/i-15:0) => DG(21:0/i-15:0/0:0) + Phosphate; catalysed by Phosphatidate phosphatase LPIN1 (LPIN1)
5. Decanoyl-CoA + DG(21:0/i-15:0/0:0) => Coenzyme A + TG(21:0/i-15:0/10:0); catalysed by Diacylglycerol O-acyltransferase 1 (DGAT1)

Linked pathways:
Glycolysis via Dihydroxyacetone phosphate

References:
PMID 18238778, PMID 21873652, PMID 16214399, PMID 8944226, PMID 24549054, PMID 7772607, PMID 14702039, PMID 17974005